SRR9219936.asm1 (Gibbons-Lab/2021_microbiome_course_data): Riboflavin metabolism
Organism: an organism or community that the file does not name
3 reactions and 8 genes.
The model file names no subsystems; reactions are grouped by the subsystem or pathway that their identifiers have in BiGG, VMH, KEGG or MetaCyc, so a group may be only a fragment of its pathway.

1. Acid phosphatase (FMN) (ACP1_FMN), EC 3.1.3.102, 3.1.3.2
   FMN C17H19N4O9P + H2O → Phosphate + Riboflavin C17H20N4O6  (cytosol)
   Genes: k141_1108_17 or k141_1267_16 or k141_308_107 or k141_550_51 or k141_654_44

2. GTP cyclohydrolase II (GTPCII)
   GTP + 3 H2O → 2 5 Diamino 6 hydroxy 4 5 phosphoribosylamino pyrimidine + Formate + 2 H+ + Diphosphate  (cytosol)
   Genes: k141_1481_15 or k141_454_8

3. Diaminohydroxyphosphoribosylaminopyrimidine deaminase (DHPPDA)
   2 5 Diamino 6 hydroxy 4 5 phosphoribosylamino pyrimidine + H2O + H+ → 5-Amino-6-(5'-phosphoribosylamino)uracil + Ammonium  (cytosol)
   Genes: k141_550_83